Model Exported from COBRA Toolbox (h-escoffier/MetabolicMediaLibrary): Fatty acid oxidation (part 1 of 8)
Organism: Homo sapiens
1146 reactions and 94 genes.

1. Aldehyde Dehydrogenase (Pristanal, NAD) (ALDD21)
   H2O + NAD+ + Pristanal → 2 H+ + NADH + Pristanic Acid  (cytoplasm)
   Genes: ALDH3A2
   Evidence: PMID 11591435, 8528251

2. Fatty-Acid- Coenzyme A Ligase (FACOAL191), EC 6.2.1.3
   ATP + CoA + Pristanic Acid → AMP + Diphosphate + Pristanoyl Coenzyme A  (cytoplasm)
   Genes: SLC27A2
   Evidence: PMID 11591435
   Note: current models suggest COAL activity occurs on outer peroxisomal membrane NJ

3. RE3079 (RE3079C), EC 1.14.13.30
   ATP + CoA + Pristanic Acid ⇌ AMP + Diphosphate + (2R)-Pristanoyl Coenzyme A  (cytoplasm)
   Evidence: PMID 11356164

4. Carnitine O-Acetyltransferase, Endolasmic Reticulum (CSNATer), EC 2.3.1.7
   Acetyl Coenzyme A + L-Carnitine ⇌ CoA + O-Acetylcarnitine  (endoplasmic_reticulum)
   Genes: CRAT
   Evidence: PMID 11257506, 3759988

5. Carnitine O-Aceyltransferase, Mitochondrial (CSNATm), EC 2.3.1.7
   CoA + O-Acetylcarnitine ⇌ Acetyl Coenzyme A + L-Carnitine  (mitochondrion)
   Genes: CRAT
   Evidence: PMID 3759988

6. Acetyl Coenzyme A Carboxylase, Beta Isoform (ACCOACm), EC 6.4.1.2
   Acetyl Coenzyme A + ATP + Bicarbonate → H+ + ADP + Orthophosphate + Malonyl Coenzyme A  (mitochondrion)
   Genes: ACACB
   Evidence: PMID 10677481
   Note: TDV (9/14/2004)

7. Malonyl Coenzyme A Decarboxylase, Mitochondrial (MCDm), EC 4.1.1.9
   H+ + Malonyl Coenzyme A → CO2 + Acetyl Coenzyme A  (mitochondrion)
   Genes: MLYCD
   Evidence: PMID 12123667, 12955715
   Note: TDV (9/14/2004) added "m" to denote compartmentalization - NCD

8. Octanoyl Coenzyme A:Acetyl Coenzyme A C-Acyltransferase (r0634), EC 2.3.1.16
   Acetyl Coenzyme A + Octanoyl Coenzyme A (N-C8:0 Coenzyme A) ⇌ CoA + 3-Oxodecanoyl Coenzyme A  (mitochondrion)
   Genes: (ACAA2 and HADHB) or (HADHB and ACAA1)
   Evidence: PMID 1121274, 1679347, 3194209, 6378901, 8241273

9. (S)-Hydroxydecanoyl Coenzyme A:NAD+ Oxidoreductase (r0726), EC 1.1.1.35
   NAD+ + (S)-3-Hydroxydecanoyl Coenzyme A ⇌ H+ + NADH + 3-Oxodecanoyl Coenzyme A  (mitochondrion)
   Genes: HADHA and EHHADH and HADH
   Evidence: PMID 10231530, 10329704, 1550553, 1651711, 7150615, 8188243, 8687463, 9553139

10. Decanoyl Coenzyme A:Acetyl Coenzyme A C-Acyltransferase (r0724), EC 2.3.1.16
   Acetyl Coenzyme A + Decanoyl Coenzyme A (N-C10:0 Coenzyme A) ⇌ CoA + 3-Oxododecanoyl Coenzyme A  (mitochondrion)
   Genes: (ACAA2 and HADHB) or (HADHB and ACAA1)
   Evidence: PMID 1121274, 1679347, 3194209, 6378901, 8241273

11. (S)-3-Hydroxydodecanoyl Coenzyme A:NAD+ Oxidoreductase (r0722), EC 1.1.1.35
   NAD+ + (S)-3-Hydroxydodecanoyl Coenzyme A ⇌ H+ + NADH + 3-Oxododecanoyl Coenzyme A  (mitochondrion)
   Genes: HADHA and EHHADH and HADH
   Evidence: PMID 10231530, 10329704, 1550553, 1651711, 7150615, 8188243, 8687463, 9553139

12. Acetyl Coenzyme A C-Acyltransferase (RE1531M), EC 2.3.1.16
   CoA + 3-Oxolinoleoyl Coenzyme A ⇌ Acetyl Coenzyme A + Cis,Cis-Palmito-7,10-Dienoyl Coenzyme A  (mitochondrion)
   Genes: ACAA2 or HADHB or HADHA
   Evidence: PMID 10407780, 7923814, 9568246, 9920399

13. RE1517M, EC 1.3.99.13
   FAD + Cis,Cis-Palmito-7,10-Dienoyl Coenzyme A ⇌ FADH2 + Trans,Cis,Cis-2,7,10-Hexadecatrienoyl Coenzyme A  (mitochondrion)
   Genes: ACADL or ACOX1
   Evidence: PMID 10407780, 11356167, 8973539

14. Enoyl Coenzyme A Hydratase (RE1522M), EC 4.2.1.17
   H2O + Trans,Cis,Cis-2,7,10-Hexadecatrienoyl Coenzyme A ⇌ (3S)-3-Hydroxy-Cis,Cis-Palmito-7,10-Dienoyl Coenzyme A  (mitochondrion)
   Genes: ECHS1 or HADHA or EHHADH or HADHB
   Evidence: PMID 10407780, 7775433, 7923814, 9568246, 9920399

15. 3-Hydroxyacyl Coenzyme A Dehydrogenase (RE1525M), EC 1.1.1.35
   NAD+ + (3S)-3-Hydroxy-Cis,Cis-Palmito-7,10-Dienoyl Coenzyme A ⇌ H+ + NADH + 3-Oxo-Cis,Cis-7,10-Hexadecadienoyl Coenzyme A  (mitochondrion)
   Genes: HSD17B4 or EHHADH or HADH or HSD17B10
   Evidence: PMID 10407780, 7775433

16. Acetyl Coenzyme A C-Acyltransferase (RE1532M), EC 2.3.1.16
   CoA + 3-Oxo-Cis,Cis-7,10-Hexadecadienoyl Coenzyme A ⇌ Acetyl Coenzyme A + Cis,Cis-Myristo-5,8-Dienoyl Coenzyme A  (mitochondrion)
   Genes: ACAA2 or HADHB or HADHA
   Evidence: PMID 10407780, 7775433, 7923814, 9568246, 9920399

17. RE1518M, EC 1.3.99.13
   FAD + Cis,Cis-Myristo-5,8-Dienoyl Coenzyme A ⇌ FADH2 + Trans-2-Cis,Cis-5,8-Tetradecatrienoyl Coenzyme A  (mitochondrion)
   Genes: ACADL or ACOX1
   Evidence: PMID 10407780, 11356167, 8973539

18. Enoyl Coenzyme A Hydratase (RE1521M), EC 4.2.1.17
   H2O + Trans-2-Cis,Cis-5,8-Tetradecatrienoyl Coenzyme A ⇌ 3(S)-Hydroxy-5Z,8Z-Tetradecadienoyl Coenzyme A  (mitochondrion)
   Genes: ECHS1 or HADHA or EHHADH or HADHB
   Evidence: PMID 10407780, 7923814, 9568246, 9920399

19. 3-Hydroxyacyl Coenzyme A Dehydrogenase (RE1526M), EC 1.1.1.35
   NAD+ + 3(S)-Hydroxy-5Z,8Z-Tetradecadienoyl Coenzyme A ⇌ H+ + NADH + 3-Oxo-Cis,Cis-5,8-Tetradecadienoyl Coenzyme A  (mitochondrion)
   Genes: HSD17B4 or EHHADH or HADH or HSD17B10
   Evidence: PMID 11451959

20. Acetyl Coenzyme A C-Acyltransferase (RE1533M), EC 2.3.1.16
   CoA + 3-Oxo-Cis,Cis-5,8-Tetradecadienoyl Coenzyme A ⇌ Acetyl Coenzyme A + Cis,Cis-3,6-Dodecadienoyl Coenzyme A  (mitochondrion)
   Genes: ACAA2 or HADHB or HADHA
   Evidence: PMID 10407780, 7923814, 9568246, 9920399

21. Dodecenoyl Coenzyme A Isomerase (RE1573M), EC 5.3.3.8
   Cis,Cis-3,6-Dodecadienoyl Coenzyme A ⇌ Trans,Cis-Lauro-2,6-Dienoyl Coenzyme A  (mitochondrion)
   Genes: ECI1 or ECI2 or EHHADH
   Evidence: PMID 10407780

22. Enoyl Coenzyme A Hydratase (RE1520M), EC 4.2.1.17
   H2O + Trans,Cis-Lauro-2,6-Dienoyl Coenzyme A ⇌ (3S)-3-Hydroxydodec-Cis-6-Enoyl Coenzyme A  (mitochondrion)
   Genes: ECHS1 or HADHA or EHHADH or HADHB
   Evidence: PMID 10407780, 7923814, 9568246, 9920399

23. 3-Hydroxyacyl Coenzyme A Dehydrogenase (RE1527M), EC 1.1.1.35
   NAD+ + (3S)-3-Hydroxydodec-Cis-6-Enoyl Coenzyme A ⇌ H+ + NADH + 3-Oxolaur-6-Cis-Enoyl Coenzyme A  (mitochondrion)
   Genes: HSD17B4 or EHHADH or HADH or HSD17B10
   Evidence: PMID 11451959

24. Acetyl Coenzyme A C-Acyltransferase (RE1534M), EC 2.3.1.16
   CoA + 3-Oxolaur-6-Cis-Enoyl Coenzyme A ⇌ Acetyl Coenzyme A + 4-Decenoyl Coenzyme A  (mitochondrion)
   Genes: ACAA2 or HADHB or HADHA
   Evidence: PMID 10407780, 7923814, 9568246, 9920399

25. Acetyl Coenzyme A C-Acyltransferase (RE2916M), EC 2.3.1.16
   CoA + 3-Oxopalmitoleoyl Coenzyme A ⇌ Acetyl Coenzyme A + Cis-Myrist-7-Enoyl Coenzyme A  (mitochondrion)
   Genes: ACAA2 or HADHB or HADHA
   Evidence: PMID 7923814, 9568246, 9920399

26. RE2914M, EC 1.3.99.3
   FAD + Cis-Myrist-7-Enoyl Coenzyme A ⇌ FADH2 + Trans,Cis-Myristo-2,7-Dienoyl Coenzyme A  (mitochondrion)
   Genes: ACADM or ACADL or ACADSB or ACOX1
   Evidence: PMID 1047780, 11135616, 8973539

27. Enoyl Coenzyme A Hydratase (RE2920M), EC 4.2.1.17
   H2O + Trans,Cis-Myristo-2,7-Dienoyl Coenzyme A ⇌ Cis-(3S)-Hydroxytetradec-7-Enoyl Coenzyme A  (mitochondrion)
   Genes: ECHS1 or HADHA or EHHADH or HADHB
   Evidence: PMID 10407780, 7923814, 9568246, 9920399

28. 3-Hydroxyacyl Coenzyme A Dehydrogenase (RE2909M), EC 1.1.1.35
   NAD+ + Cis-(3S)-Hydroxytetradec-7-Enoyl Coenzyme A ⇌ H+ + NADH + 3-Oxomyrist-7-Enoyl Coenzyme A  (mitochondrion)
   Genes: HADHA or HSD17B4 or EHHADH or HADH or HSD17B10 or HADHB
   Evidence: PMID 11427448, 7923814, 8319713, 9920399

29. Acetyl Coenzyme A C-Acyltransferase (RE2917M), EC 2.3.1.16
   CoA + 3-Oxomyrist-7-Enoyl Coenzyme A ⇌ Acetyl Coenzyme A + Cis-Laur-5-Enoyl Coenzyme A  (mitochondrion)
   Genes: ACAA2 or HADHB or HADHA
   Evidence: PMID 7923814, 9568246, 9920399

30. RE2915M, EC 1.3.99.3
   FADH2 + Trans,Cis-Dodeca-2,5-Dienoyl Coenzyme A ⇌ FAD + Cis-Laur-5-Enoyl Coenzyme A  (mitochondrion)
   Genes: ACADM or ACADL or ACADSB or ACOX1
   Evidence: PMID 1047780, 11135616, 8973539

31. Acetyl Coenzyme A C-Acyltransferase (RE3006M), EC 2.3.1.16
   CoA + 3-Oxo-Cis-8-Tetradecenoyl Coenzyme A ⇌ Acetyl Coenzyme A + Cis-6-Dodecenoyl Coenzyme A  (mitochondrion)
   Genes: ACAA2 or HADHB or HADHA
   Evidence: PMID 10407780, 7775433

32. Acyl Coenzyme A Oxidase (RE3624M), EC 1.3.3.6
   Oxygen + Cis-6-Dodecenoyl Coenzyme A → Hydrogen Peroxide + Trans,Cis-Lauro-2,6-Dienoyl Coenzyme A  (mitochondrion)
   Genes: ACOX1
   Evidence: PMID 11356164, 7775433

33. Acetyl Coenzyme A C-Acyltransferase (RE3189M), EC 2.3.1.16
   CoA + 3-Oxo-4(R),8-Dimethyl-Nonanoyl Coenzyme A ⇌ Acetyl Coenzyme A + 2(R),6-Dimethyl-Heptanoyl Coenzyme A  (mitochondrion)
   Genes: ACAA2 or HADHB or HADHA
   Evidence: PMID 10407780, 9469587, 9819701

34. Alpha-Methylacyl Coenzyme A Racemase (RE3195M), EC 5.1.99.4
   2(S),6-Dimethyl-Heptanoyl Coenzyme A ⇌ 2(R),6-Dimethyl-Heptanoyl Coenzyme A  (mitochondrion)
   Genes: AMACR
   Evidence: PMID 10407780, 9469587, 9819701

35. Acetyl Coenzyme A C-Acyltransferase (RE3191M), EC 2.3.1.16
   CoA + 3-Oxo-4-Methyl-Pentanoyl Coenzyme A ⇌ Acetyl Coenzyme A + Isobutyryl Coenzyme A  (mitochondrion)
   Genes: ACAA2 or HADHB or HADHA
   Evidence: PMID 10407780, 9469587, 9819701

36. Acetyl Coenzyme A C-Acyltransferase (RE3383M), EC 2.3.1.16
   CoA + 3-Oxo-10(R)-Hydroxy-Octadeca-6E,8E,12Z-Trienoate ⇌ Acetyl Coenzyme A + 8(R)-Hydroxy-Hexadeca-4E,6E,10Z-Trienoate  (mitochondrion)
   Genes: ACAA2 or HADHB or HADHA
   Evidence: PMID 11356170

37. Acyl Coenzyme A Oxidase (RE3385M), EC 1.3.3.6
   Oxygen + 8(R)-Hydroxy-Hexadeca-4E,6E,10Z-Trienoate → Hydrogen Peroxide + 8(R)-Hydroxy-Hexadeca-2E,4E,6E,10Z-Tetraenoate  (mitochondrion)
   Genes: ACOX1
   Evidence: PMID 11356170

38. 2,4-Dienoyl Coenzyme A Reductase (NADPH) (RE3391M), EC 1.3.1.34
   H+ + NADPH + 8(R)-Hydroxy-Hexadeca-2E,4E,6E,10Z-Tetraenoate ⇌ NADP+ + 8(R)-Hydroxy-Hexadeca-2E,6E,10Z-Trienoate  (mitochondrion)
   Genes: DECR1
   Evidence: PMID 11356170

39. Enoyl Coenzyme A Hydratase (RE3386M), EC 4.2.1.17
   H2O + 8(R)-Hydroxy-Hexadeca-2E,6E,10Z-Trienoate ⇌ 3(S),8(R)-Dihydroxy-6E,10Z-Hexadecadienoate  (mitochondrion)
   Genes: ECHS1 or HADHA or EHHADH or HADHB
   Evidence: PMID 11356170

40. 3-Hydroxyacyl Coenzyme A Dehydrogenase (RE3387M), EC 1.1.1.35
   NAD+ + 3(S),8(R)-Dihydroxy-6E,10Z-Hexadecadienoate ⇌ H+ + NADH + 3-Oxo-8(R)-Hydroxy-Hexadeca-6E,10Z-Dienoate  (mitochondrion)
   Genes: HSD17B4 or EHHADH or HADH or HSD17B10
   Evidence: PMID 11356170

41. Acetyl Coenzyme A C-Acyltransferase (RE3384M), EC 2.3.1.16
   CoA + 3-Oxo-8(R)-Hydroxy-Hexadeca-6E,10Z-Dienoate ⇌ Acetyl Coenzyme A + 6(R)-Hydroxy-Tetradeca-4E,8Z-Dienoate  (mitochondrion)
   Genes: ACAA2 or HADHB or HADHA
   Evidence: PMID 11356170

42. Acyl Coenzyme A Oxidase (RE3389M), EC 1.3.3.6
   Oxygen + 6(R)-Hydroxy-Tetradeca-4E,8Z-Dienoate → Hydrogen Peroxide + 6(R)-Hydroxy-Tetradeca-2E,4E,8Z-Trienoate  (mitochondrion)
   Genes: ACOX1
   Evidence: PMID 11356170

43. 2,4-Dienoyl Coenzyme A Reductase (NADPH) (RE3392M), EC 1.3.1.34
   H+ + NADPH + 6(R)-Hydroxy-Tetradeca-2E,4E,8Z-Trienoate ⇌ NADP+ + 6(R)-Hydroxy-Tetradeca-2E,8Z-Dienoate  (mitochondrion)
   Genes: DECR1
   Evidence: PMID 11356170

44. Enoyl Coenzyme A Hydratase (RE3390M), EC 4.2.1.17
   H2O + 6(R)-Hydroxy-Tetradeca-2E,8Z-Dienoate ⇌ 3(S),6(R)-Dihydroxy-Tetradec-8Z-Enoate  (mitochondrion)
   Genes: ECHS1 or HADHA or EHHADH or HADHB
   Evidence: PMID 11356170

45. 3-Hydroxyacyl Coenzyme A Dehydrogenase (RE3393M), EC 1.1.1.35
   NAD+ + 3(S),6(R)-Dihydroxy-Tetradec-8Z-Enoate ⇌ H+ + NADH + 3-Oxo-6(R)-Hydroxy-Tetradec-8-Cis-Enoate  (mitochondrion)
   Genes: HSD17B4 or EHHADH or HADH or HSD17B10
   Evidence: PMID 11356170

46. Acetyl Coenzyme A C-Acyltransferase (RE3388M), EC 2.3.1.16
   CoA + 3-Oxo-6(R)-Hydroxy-Tetradec-8-Cis-Enoate ⇌ Acetyl Coenzyme A + 4(R)-Hydroxy-Dodec-6Z-Enoate  (mitochondrion)
   Genes: ACAA2 or HADHB or HADHA
   Evidence: PMID 11356170

47. Acetyl Coenzyme A C-Acyltransferase (RE3394M), EC 2.3.1.16
   CoA + 3-Oxo-8(S)-Hydroxy-Hexadeca-6E,10Z-Dienoate ⇌ Acetyl Coenzyme A + 6(S)-Hydroxy-Tetradeca-4E,8Z-Dienoate  (mitochondrion)
   Genes: ACAA2 or HADHB or HADHA
   Evidence: PMID 11356170

48. Acyl Coenzyme A Oxidase (RE3395M), EC 1.3.3.6
   Oxygen + 6(S)-Hydroxy-Tetradeca-4E,8Z-Dienoate → Hydrogen Peroxide + 6(S)-Hydroxy-Tetradeca-2E,4E,8Z-Trienoate  (mitochondrion)
   Genes: ACOX1
   Evidence: PMID 11356170

49. 2,4-Dienoyl Coenzyme A Reductase (NADPH) (RE3404M), EC 1.3.1.34
   H+ + NADPH + 6(S)-Hydroxy-Tetradeca-2E,4E,8Z-Trienoate ⇌ NADP+ + 6(S)-Hydroxy-Tetradeca-2E,8Z-Dienoate  (mitochondrion)
   Genes: DECR1
   Evidence: PMID 11356170

50. Enoyl Coenzyme A Hydratase (RE3401M), EC 4.2.1.17
   H2O + 6(S)-Hydroxy-Tetradeca-2E,8Z-Dienoate ⇌ 3(S),6(S)-Dihydroxy-Tetradec-8Z-Enoate  (mitochondrion)
   Genes: ECHS1 or HADHA or EHHADH or HADHB
   Evidence: PMID 11356170

51. 3-Hydroxyacyl Coenzyme A Dehydrogenase (RE3402M), EC 1.1.1.35
   NAD+ + 3(S),6(S)-Dihydroxy-Tetradec-8Z-Enoate ⇌ H+ + NADH + 3-Oxo-6(S)-Hydroxy-Tetradec-8Z-Enoate  (mitochondrion)
   Genes: HSD17B4 or EHHADH or HADH or HSD17B10
   Evidence: PMID 11356170

52. Acetyl Coenzyme A C-Acyltransferase (RE3400M), EC 2.3.1.16
   CoA + 3-Oxo-6(S)-Hydroxy-Tetradec-8Z-Enoate ⇌ Acetyl Coenzyme A + 4(S)-Hydroxy-Dodec-6Z-Enoate  (mitochondrion)
   Genes: ACAA2 or HADHB or HADHA
   Evidence: PMID 11356170

53. Acetyl Coenzyme A C-Acyltransferase (RE3396M), EC 2.3.1.16
   CoA + 3-Oxo-10(S)-Hydroxy-Octadeca-6E,8E,12Z-Trienoate ⇌ Acetyl Coenzyme A + 8(S)-Hydroxy-Hexadeca-4E,6E-10Z-Trienoate  (mitochondrion)
   Genes: ACAA2 or HADHB or HADHA
   Evidence: PMID 11356170

54. Acyl Coenzyme A Oxidase (RE3397M), EC 1.3.3.6
   Oxygen + 8(S)-Hydroxy-Hexadeca-4E,6E-10Z-Trienoate → Hydrogen Peroxide + 8(S)-Hydroxy-Hexadeca-2E,4E,6E,10Z-Tetraenoate  (mitochondrion)
   Genes: ACOX1
   Evidence: PMID 11356170

55. 2,4-Dienoyl Coenzyme A Reductase (NADPH) (RE3403M), EC 1.3.1.34
   H+ + NADPH + 8(S)-Hydroxy-Hexadeca-2E,4E,6E,10Z-Tetraenoate ⇌ NADP+ + 8(S)-Hydroxy-Hexadeca-2E,6E,10Z-Trienoate  (mitochondrion)
   Genes: DECR1
   Evidence: PMID 11356170

56. Enoyl Coenzyme A Hydratase (RE3398M), EC 4.2.1.17
   H2O + 8(S)-Hydroxy-Hexadeca-2E,6E,10Z-Trienoate ⇌ 3(S),8(S)-Dihydroxy-6E,10Z-Hexadecadienoate  (mitochondrion)
   Genes: ECHS1 or HADHA or EHHADH or HADHB
   Evidence: PMID 11356170

57. 3-Hydroxyacyl Coenzyme A Dehydrogenase (RE3399M), EC 1.1.1.35
   NAD+ + 3(S),8(S)-Dihydroxy-6E,10Z-Hexadecadienoate ⇌ H+ + NADH + 3-Oxo-8(S)-Hydroxy-Hexadeca-6E,10Z-Dienoate  (mitochondrion)
   Genes: HSD17B4 or EHHADH or HADH or HSD17B10
   Evidence: PMID 11356170

58. Acyl Coenzyme A Oxidase (RE3626M), EC 1.3.3.6
   Oxygen + 4-Decenoyl Coenzyme A → Hydrogen Peroxide + 2,4-Decadienoyl Coenzyme A  (mitochondrion)
   Genes: ACOX1
   Evidence: PMID 11356164, 7775433

59. Reduction (C10:2->C10:1), Mitochondrial (FAOXC102C101m)
   H+ + NADPH + 2,4-Decadienoyl Coenzyme A → NADP+ + 3-Decenoyl Coenzyme A  (mitochondrion)
   Genes: DECR1
   Evidence: PMID 7818482
   Note: 2,4-dienoyl coA reductase catalyzes this reaction in mitochondria.

60. Dodecenoyl Coenzyme A Isomerase (RE3628M), EC 5.3.3.8
   Trans-Dec-2-Enoyl Coenzyme A ⇌ 3-Decenoyl Coenzyme A  (mitochondrion)
   Genes: ECI1 or ECI2 or EHHADH
   Evidence: PMID 11356164, 7775433

61. Isomerization (C10:1), Mitochondrial (FAOXC101m)
   3-Decenoyl Coenzyme A → Trans-Dec-2-Enoyl Coenzyme A  (mitochondrion)
   Genes: ECI1
   Note: delta3-cis->delta 2-trans isomerase

62. (S)-Hydroxydecanoyl Coenzyme A Hydro-Lyase (r0728), EC 4.2.1.17
   (S)-3-Hydroxydecanoyl Coenzyme A ⇌ H2O + Trans-Dec-2-Enoyl Coenzyme A  (mitochondrion)
   Genes: HADHA and EHHADH and ECHS1
   Evidence: PMID 8012501, 8188243

63. Trans-Dec-2-Enoyl Coenzyme A Reductase (r0735), EC 1.3.1.38
   NADP+ + Decanoyl Coenzyme A (N-C10:0 Coenzyme A) ⇌ H+ + NADPH + Trans-Dec-2-Enoyl Coenzyme A  (mitochondrion)
   Genes: PECR or MECR
   Evidence: PMID 12654921

64. Fatty Acid Beta Oxidation (C10:1->C8), Mitochondrial (FAOXC101C8m)
   H2O + NAD+ + CoA + Trans-Dec-2-Enoyl Coenzyme A → H+ + NADH + Acetyl Coenzyme A + Octanoyl Coenzyme A (N-C8:0 Coenzyme A)  (mitochondrion)
   Genes: ECHS1 and HADH and ACAA2
   Evidence: PMID 20195903, 20490924

65. Beta Oxidation of Med/Long Chain Fatty Acid (FAOXC80), EC 1.3.99.3
   3 H2O + 3 NAD+ + 3 CoA + 3 FAD + Octanoyl Coenzyme A (N-C8:0 Coenzyme A) → 3 H+ + 3 NADH + 4 Acetyl Coenzyme A + 3 FADH2  (mitochondrion)
   Genes: ACADS or ACADM
   Evidence: PMID 2565344, 3035565

66. Trans-Oct-2-Enoyl Coenzyme A Reductase (r0633), EC 1.3.1.38
   NADP+ + Octanoyl Coenzyme A (N-C8:0 Coenzyme A) ⇌ H+ + NADPH + (2E)-Octenoyl Coenzyme A  (mitochondrion)
   Genes: PECR or MECR
   Evidence: PMID 12654921

67. (S)-Hydroxyoctanoyl Coenzyme A Hydro-Lyase (r0731), EC 4.2.1.17
   H2O + (2E)-Octenoyl Coenzyme A → 3S-Hydroxy-Octanoyl Coenzyme A  (mitochondrion)
   Genes: HADHA and EHHADH and ECHS1
   Evidence: PMID 8012501, 8188243

68. (S)-Hydroxyoctanoyl Coenzyme A:NAD+ Oxidoreductase (r0730), EC 1.1.1.211
   NAD+ + 3S-Hydroxy-Octanoyl Coenzyme A → H+ + NADH + 3-Oxo-Octanoyl Coenzyme A  (mitochondrion)
   Genes: HADHA and EHHADH and HADH
   Evidence: PMID 10231530, 10329704, 1550553, 1651711, 7150615, 8188243, 8687463, 9553139

69. Hexanoyl Coenzyme A:Acetyl Coenzyme A C-Acyltransferase (r0732), EC 2.3.1.16
   CoA + 3-Oxo-Octanoyl Coenzyme A → Acetyl Coenzyme A + Hexanoyl Coenzyme A (N-C6:0Coenzyme A)  (mitochondrion)
   Genes: (ACAA2 and HADHB) or (HADHB and ACAA1)
   Evidence: PMID 1121274, 1679347, 3194209, 6378901, 8241273

70. Trans-Hex-2-Enoyl Coenzyme A Reductase (r0791), EC 1.3.1.38
   H+ + NADPH + Trans-Hex-2-Enoyl Coenzyme A ⇌ NADP+ + Hexanoyl Coenzyme A (N-C6:0Coenzyme A)  (mitochondrion)
   Genes: PECR or MECR
   Evidence: PMID 12654921

71. Acyl-CoA Oxidase (r1450), EC 1.3.3.6
   Ubiquinone-10 + Hexanoyl Coenzyme A (N-C6:0Coenzyme A) → Ubiquinol-10 + Trans-Hex-2-Enoyl Coenzyme A  (mitochondrion)
   Genes: ACOX3 or ACOX1
   Evidence: PMID 17603022, 1774065, 3597357, 6240978, 7876265

72. (S)-Hydroxyhexanoyl Coenzyme A Hydro-Lyase (r0734), EC 4.2.1.17
   H2O + Trans-Hex-2-Enoyl Coenzyme A → 3S-Hydroxy-Hexanoyl Coenzyme A  (mitochondrion)
   Genes: HADHA and EHHADH and ECHS1
   Evidence: PMID 8012501, 8188243

73. (S)-Hydroxyhexanoyl Coenzyme A:NAD+ Oxidoreductase (r0733), EC 1.1.1.35
   NAD+ + 3S-Hydroxy-Hexanoyl Coenzyme A → H+ + NADH + 3-Oxo-Hexanoyl Coenzyme A  (mitochondrion)
   Genes: HADHA and EHHADH and HADH
   Evidence: PMID 10231530, 10329704, 1550553, 1651711, 7150615, 8188243, 8687463, 9553139

74. Acetyl Coenzyme A:Acetyl Coenzyme A C-Acetyltransferase (r0287), EC 2.3.1.16
   CoA + 3-Oxo-Hexanoyl Coenzyme A → Acetyl Coenzyme A + Butanoyl Coenzyme A  (mitochondrion)
   Genes: (ACAA2 and HADHB) or (HADHB and ACAA1)
   Evidence: PMID 10806397, 1121274, 1679347, 1735445, 1979337, 2048733, 3194209, 6378901, 8241273

75. Facilitated Diffusion (r1401)
   Butanoyl Coenzyme A [mitochondrion] + L-Carnitine [cytoplasm] ⇌ L-Carnitine [mitochondrion] + Butanoyl Coenzyme A [cytoplasm]
   Evidence: PMID 14598172, 6361812, 8132483

76. Production of Butyrylcarnitine (C40CPT1)
   L-Carnitine + Butanoyl Coenzyme A ⇌ CoA + Butyryl Carnitine  (cytoplasm)
   Genes: CPT1A or CPT1B or CPT1C
   Evidence: PMID 20591710, 18175080

77. Transport of Butyryl Carnitine into the Extra Cellular Space (C4CRNe)
   Butyryl Carnitine [cytoplasm] → Butyryl Carnitine [extracellular]
   Note: elevated in SCAD, multiple coA dehydrogenase deficiency, GA-2, ethyl malonic encephalopathy, isobutyryl coa dehydrogenase deficiency, beta keto thiolase deficiency and formimino glutamic aciduria.

78. Formation of Ethylmalonyl Coa (ETHMALCOAc)
   CO2 + Butanoyl Coenzyme A → H+ + Ethylmalonyl Coenzyme A  (cytoplasm)
   Evidence: PMID 500826, 8283379, 22133302, 8725270
   Note: Ethylmalonic acid, adipic acid, and hexanoylglycine are metabolically interrelated and must be considered as one group distinct from the other metabolites for the following reasons. Therefore, the carboxylation of butyryl-CoA is actually the only major mechanism for ethylmalonate synthesis.

79. Formation of Ethylmalonic Acid (ETHMALACc)
   H2O + Ethylmalonyl Coenzyme A → H+ + CoA + Ethylmalonic Acid  (cytoplasm)
   Evidence: PMID 500826, 8283379, 22133302, 8725270
   Note: Ethylmalonic acid, adipic acid, and hexanoylglycine are metabolically interrelated and must be considered as one group distinct from the other metabolites for the following reasons. Therefore, the carboxylation of butyryl-CoA is actually the only major mechanism for ethylmalonate synthesis.

80. Formation of Methyl-Succinyl Coa (METHSUCCOAc), EC 1.1.1.27
   Ethylmalonyl Coenzyme A → Methyl-Succinyl Coenzyme A  (cytoplasm)
   Evidence: PMID 8799296, 2094705
   Note: Three new metabolites of medium-chain fatty acid oxidation, 3-, 6- and 7-hydroxyoctanoyl beta-D-glucuronide, were identified in the urine of six infants who were fed a diet enriched in medium-chain triglycerides (MCT). Glucuronides were extracted from the urine by organic solvent extraction with ethyl acetate and by solid-phase extraction on Sep-Pak C18 cartridges. The compounds of interest were also purified from the organic solvent extract by preparative one-dimensional thin-layer chromatography. Cleavage of the glucuronides was achieved by either alkaline hydrolysis or enzymatic hydrolysis 

81. Formation of Methyl-Succinate (METHSUCC)
   H2O + Methyl-Succinyl Coenzyme A → H+ + CoA + Methyl-Succinate  (cytoplasm)
   Evidence: PMID 8799296, 2094705
   Note: Three new metabolites of medium-chain fatty acid oxidation, 3-, 6- and 7-hydroxyoctanoyl beta-D-glucuronide, were identified in the urine of six infants who were fed a diet enriched in medium-chain triglycerides (MCT). Glucuronides were extracted from the urine by organic solvent extraction with ethyl acetate and by solid-phase extraction on Sep-Pak C18 cartridges. The compounds of interest were also purified from the organic solvent extract by preparative one-dimensional thin-layer chromatography. Cleavage of the glucuronides was achieved by either alkaline hydrolysis or enzymatic hydrolysis 

82. Carnitine Transferase (ADRNCPT2), EC 2.3.1.21
   CoA + Ocosatetraenoylcarnitine ⇌ Adrenoyl Coenzyme A + L-Carnitine  (mitochondrion)
   Genes: CPT2

83. Beta Oxidation of Long Chain Fatty Acid (FAOXC2242046m), EC 4.2.1.74
   H2O + NAD+ + CoA + FAD + Adrenoyl Coenzyme A → H+ + NADH + Acetyl Coenzyme A + FADH2 + Arachidonoyl Coenzyme A  (mitochondrion)
   Genes: ACADM or ACADS

84. Arachidonic Acid Transport into the Mitochondria (C204CPT2), EC 2.3.1.21
   CoA + C20:4 Carnitine ⇌ L-Carnitine + Arachidonoyl Coenzyme A  (mitochondrion)
   Genes: CPT2
   Evidence: PMID 1528846, 1988962

85. Beta Oxidation of Long Chain Fatty Acid (FAOXC204), EC 1.3.99.3
   9 H2O + 9 NAD+ + 9 CoA + 5 FAD + Arachidonoyl Coenzyme A → 9 H+ + 9 NADH + 10 Acetyl Coenzyme A + 5 FADH2  (mitochondrion)
   Genes: ACADS or ACADS or ACADM or ACADM
   Evidence: PMID 2565344, 3035565

86. Acyl Coenzyme A Oxidase (RE2985M), EC 1.3.3.6
   Oxygen + Arachidonoyl Coenzyme A → Hydrogen Peroxide + 2-Trans-Cis,Cis,Cis,Cis-4,8,11,14-Eicosapentaenoyl Coenzyme A  (mitochondrion)
   Genes: ACOX1
   Evidence: PMID 10407780, 7775433

87. Dodecenoyl Coenzyme A Isomerase (RE2995M), EC 5.3.3.8
   2-Trans-Cis,Cis,Cis,Cis-4,8,11,14-Eicosapentaenoyl Coenzyme A ⇌ Trans-3-Cis-5,8,11,14-Eicosapentaenoyl Coenzyme A  (mitochondrion)
   Genes: ECI1 or ECI2 or EHHADH or ECH1
   Evidence: PMID 10407780, 7775433

88. Carnitine Transferase (ARACHCPT2), EC 1.1.1.21
   CoA + Eicosanoylcarnitine ⇌ L-Carnitine + Arachidoyl Coenzyme A  (mitochondrion)
   Genes: CPT2

89. Beta Oxidation of Long Chain Fatty Acid (FAOXC200180m), EC 4.2.1.74
   H2O + NAD+ + CoA + FAD + Arachidoyl Coenzyme A → H+ + NADH + Acetyl Coenzyme A + FADH2 + Stearoyl Coenzyme A (N-C18:0 Coenzyme A)  (mitochondrion)
   Genes: ACADS or ACADM

90. Carnitine O-Stearoyl Transferase (C180CPT2), EC 2.3.1.21
   CoA + O-Octadecanoyl-R-Carnitine ⇌ L-Carnitine + Stearoyl Coenzyme A (N-C18:0 Coenzyme A)  (mitochondrion)
   Genes: CPT2
   Evidence: PMID 1528846, 1988962

91. C160 Transport into the Mitochondria (C160CPT2), EC 2.3.1.21
   CoA + L-Palmitoylcarnitine ⇌ L-Carnitine + Palmitoyl Coenzyme A (N-C16:0 Coenzyme A)  (mitochondrion)
   Genes: CPT2 or CPT1A
   Evidence: PMID 1528846, 1988962

92. Transport of Hexadecenoyl Coenzyme A into Mitochondrial Matrix (C161CPT2), EC 2.3.1.21
   CoA + Palmitoleoyl-Carnitine ⇌ L-Carnitine + Palmitoleyl Coenzyme A  (mitochondrion)
   Genes: CPT2

93. C161 Transport into the Mitochondria (C161CPT22), EC 2.3.1.21
   CoA + Trans-Hexadec-2-Enoyl Carnitine ⇌ L-Carnitine + Trans-Hexadec-2-Enoyl Coenzyme A  (mitochondrion)
   Genes: CPT2

94. Transport of Octadecenoyl Coenzyme A into Mitochondrial Matrix (C181CPT2), EC 2.3.1.21
   CoA + L-Oleoylcarnitine ⇌ L-Carnitine + Octadecenoyl Coenzyme A (N-C18:1 Coenzyme A)  (mitochondrion)
   Genes: CPT2
   Evidence: PMID 1528846, 1988962

95. C226 Transport into the Mitochondria (C226CPT2)
   CoA + Docosahexaenoylcarnitine ⇌ L-Carnitine + Cervonyl Coenzyme A  (mitochondrion)
   Genes: CPT2
   Evidence: PMID 11274214, 1528846, 1988962

96. Beta Oxidation of Long Chain Fatty Acid (FAOXC226), EC 1.3.99.3
   10 H2O + 10 NAD+ + 10 CoA + 4 FAD + Cervonyl Coenzyme A → 10 H+ + 10 NADH + 11 Acetyl Coenzyme A + 4 FADH2  (mitochondrion)
   Genes: ACADS or ACADM
   Evidence: PMID 2565344, 3035565

97. Beta Oxidation of Long Chain Fatty Acid (FAOXC226205m), EC 4.2.1.74
   H2O + NAD+ + CoA + Cervonyl Coenzyme A → H+ + NADH + Acetyl Coenzyme A + Eicosa-5,8,11,14,17-All-Cis-Pentaenoyl Coenzyme A  (mitochondrion)
   Genes: ACADS or ACADM
   Evidence: PMID 2565344, 3035565

98. Beta Oxidation of Fatty Acid (FAOXC2051843m), EC 4.2.1.74
   H2O + NAD+ + CoA + Eicosa-5,8,11,14,17-All-Cis-Pentaenoyl Coenzyme A → H+ + NADH + Acetyl Coenzyme A + Stearidonoyl Coenzyme A  (mitochondrion)
   Genes: ACADM or ACADS

99. Beta Oxidation of Fatty Acid (FAOXC18480m), EC 4.2.1.74
   5 H2O + 5 NAD+ + 5 CoA + FAD + Stearidonoyl Coenzyme A → 5 H+ + 5 NADH + 5 Acetyl Coenzyme A + FADH2 + Octanoyl Coenzyme A (N-C8:0 Coenzyme A)  (mitochondrion)
   Genes: ACADM or ACADS

100. Octanoyl Coenzyme A:L-Carnitine O-Octanoyltransferase (r0636), EC 2.3.1.137
   CoA + Octanoyl Carnitine ⇌ L-Carnitine + Octanoyl Coenzyme A (N-C8:0 Coenzyme A)  (mitochondrion)
   Genes: CROT
   Evidence: PMID 1735445, 1988962, 2355017, 6361812, 7892212

101. Carnitine Transferase (CLPNDCPT2)
   CoA + 7Z,10Z,13Z,16Z,19Z-Docosapentaenoylcarnitine ⇌ L-Carnitine + Docosa-7,10,13,16,19-All-Cis-Pentaenoyl Coenzyme A  (mitochondrion)
   Genes: CPT2

102. Enoyl Coenzyme A Hydratase (HMR_3429), EC 4.2.1.17, 1.1.1.35, 1.1.1.211, 1.3.8.7, 1.3.8.8, 1.3.8.9, 2.3.1.16
   10 H2O + 10 NAD+ + 10 CoA + 5 FAD + Docosa-7,10,13,16,19-All-Cis-Pentaenoyl Coenzyme A → 10 H+ + 10 NADH + 11 Acetyl Coenzyme A + 5 FADH2  (mitochondrion)
   Genes: ACAA1 or HSD17B10 or ACADVL or HADHA or ACADL or ACADM or ECHS1 or HADHB or HADH or ACAA2 or ACAD9

103. Carnitine O-Aceyltransferase, Mitochondrial (CSNAT2m), EC 2.3.1.7
   CoA + O-Propanoylcarnitine ⇌ Propanoyl Coenzyme A + L-Carnitine  (mitochondrion)
   Genes: CRAT
   Evidence: PMID 11257506, 3759988

104. Carnitine Transferase (DCSPTN1CPT2), EC 2.7.1.74
   CoA + 4Z,7Z,10Z,13Z,16Z-Docosapentaenoylcarnitine ⇌ L-Carnitine + (4Z,7Z,10Z,13Z,16Z)-Docosapentaenoyl Coenzyme A  (mitochondrion)
   Genes: CPT2

105. Carnitine Transferase (DLNLCGCPT2)
   CoA + 8Z,11Z,14Z-Eicosatrienoylcarnitine ⇌ L-Carnitine + Dihomo-Gamma-Linolenyl Coenzyme A  (mitochondrion)
   Genes: CPT2

106. 2, 6 Dimethylheptanoly Coenzyme A Carnitine Transferase (DMHPTCRNCPT2)
   CoA + 2,6 Dimethylheptanoyl Carnitine ⇌ L-Carnitine + 2,6 Dimethylheptanoyl Coenzyme A  (mitochondrion)
   Evidence: PMID 9819701
   Note: made reversible since Keq ~ 0.6. dmhptcoa is a special case because its biochemical fate has not be elucidated. NJ

107. Dmnoncrncpt2 (DMNONCRNCPT2)
   CoA + 4,8-Dimethylnonanoyl Carnitine ⇌ L-Carnitine + 4,8 Dimethylnonanoyl Coenzyme A  (mitochondrion)
   Evidence: PMID 9299016, 9819701

108. Carnitine Transferase (EICOSTETCPT2), EC 4.2.1.17
   CoA + 8Z,11Z,14Z,17Z-Eicosatetraenoylcarnitine ⇌ L-Carnitine + (8Z,11Z,14Z,17Z)-Eicosatetraenoyl Coenzyme A  (mitochondrion)
   Genes: CPT2

109. Carnitine Transferase (ELAIDCPT2), EC 2.6.1.1
   CoA + Elaidic carnitine ⇌ L-Carnitine + (2E)-Octadecenoyl Coenzyme A  (mitochondrion)
   Genes: CPT2

110. Carnitine Transferase (HEXCCPT2)
   CoA + Hexacosanoylcarnitine ⇌ L-Carnitine + Hexacosanoyl Coenzyme A  (mitochondrion)
   Genes: CPT2

111. Carnitine Fatty-Acyl Transferase (HPDCACRNCPT2), EC 4.3.1.8
   CoA + Heptadecanoylcarnitine ⇌ L-Carnitine + Heptadecanoyl Coenzyme A  (mitochondrion)
   Genes: CPT2
   Evidence: PMID 11274214, 1528846, 1988962

112. Transport into the Mitochondria (Carnitine) (LGNCCPT2)
   CoA + Tetracosanoylcarnitine ⇌ L-Carnitine + Tetracosanoyl Coenzyme A  (mitochondrion)
   Genes: CPT2

113. Carnitine Transferase (LNELDCCPT2)
   CoA + 6Z,9Z-Octadecadienoylcarnitine ⇌ L-Carnitine + (6Z,9Z)-Octadecadienoyl Coenzyme A  (mitochondrion)
   Genes: CPT2

114. Carnitine Transferase (LNLCCPT2)
   CoA + Linoleyl Carnitine ⇌ L-Carnitine + Linoleic Coenzyme A  (mitochondrion)
   Genes: CPT2

115. Carnitine Transferase (LNLNCACPT2)
   CoA + Alpha-Linolenyl Carnitine ⇌ L-Carnitine + Alpha-Linolenoyl Coenzyme A  (mitochondrion)
   Genes: CPT2

116. Carnitine Transferase (LNLNCGCPT2), EC 2.3.1.21
   CoA + Gamma-Linolenoylcarnitine ⇌ L-Carnitine + Gamma-Linolenoyl Coenzyme A  (mitochondrion)
   Genes: CPT2

117. Carnitine Transferase (NRVNCCPT2), EC 2.1.1.28
   CoA + 15Z-Tetracosenoylcarnitine ⇌ L-Carnitine + Cis-15-Tetracosenoyl Coenzyme A  (mitochondrion)
   Genes: CPT2

118. Pentadecanoate Transport into the Mitochondria (PTDCACRNCPT2)
   CoA + Pentadecanoylcarnitine ⇌ L-Carnitine + Pentadecanoyl Coenzyme A  (mitochondrion)
   Genes: CPT2
   Evidence: PMID 11274214, 1528846, 1988962

119. R Group Transport into the Mitochondria (RTOTAL2CRNCPT2), EC 1.7.14.1
   CoA + R Total 2 Carnitine ⇌ L-Carnitine + R Total 2 Coenzyme A  (mitochondrion)
   Genes: CPT2
   Evidence: PMID 11274214, 1528846, 1988962

120. R Group Transport into the Mitochondria (RTOTAL3CRNCPT2), EC 5.1.3.1
   CoA + R Total 3 Carnitine ⇌ L-Carnitine + R Total 3 Coenzyme A  (mitochondrion)
   Genes: CPT2
   Evidence: PMID 11274214, 1528846, 1988962

121. R Group Transport into the Mitochondria (RTOTALCRNCPT2)
   CoA + R Total Carnitine ⇌ L-Carnitine + R Total Coenzyme A  (mitochondrion)
   Genes: CPT2
   Evidence: PMID 11274214, 1528846, 1988962

122. Carnitine Transferase (STRDNCCPT2), EC 2.4.99.7
   CoA + 6Z,9Z,12Z,15Z-Octadecatetraenoylcarnitine ⇌ L-Carnitine + Stearidonoyl Coenzyme A  (mitochondrion)
   Genes: CPT2

123. Carnitine Transferase (TETPENT3CPT2)
   CoA + 9Z,12Z,15Z,18Z,21Z-Tetracosapentaenoylcarnitine ⇌ L-Carnitine + (9Z,12Z,15Z,18Z,21Z)-Tetracosapentaenoyl Coenzyme A  (mitochondrion)
   Genes: CPT2

124. Carnitine Transferase (TETPENT6CPT2)
   CoA + 6Z,9Z,12Z,15Z,18Z-Tetracosapentaenoylcarnitine ⇌ L-Carnitine + Tetracosa-6,9,12,15,18-All-Cis-Pentaenoyl Coenzyme A  (mitochondrion)
   Genes: CPT2

125. Carnitine Transferase (TETTET6CPT2), EC 3.6.1.15
   CoA + 9Z,12Z,15Z,18Z-Tetracosatetraenoylcarnitine ⇌ L-Carnitine + (9Z,12Z,15Z,18Z)-Tetracosatetraenoyl Coenzyme A  (mitochondrion)
   Genes: CPT2

126. Carnitine Transferase (TMNDNCCPT2)
   CoA + 5Z,8Z,11Z,14Z,17Z-Eicosapentaenoylcarnitine ⇌ L-Carnitine + Eicosa-5,8,11,14,17-All-Cis-Pentaenoyl Coenzyme A  (mitochondrion)
   Genes: CPT2

127. Carnitine Transferase (TTDCPT2)
   CoA + Tetradecenoylcarnitine(5) ⇌ L-Carnitine + Myristoyl Coenzyme A  (mitochondrion)
   Genes: CPT2

128. Palmitoyl Coenzyme A:L-Carnitine O-Palmitoyltransferase (r0432), EC 2.3.1.21
   H+ + Malonyl Coenzyme A + L-Carnitine ⇌ CoA + Malonyl-Carnitin  (mitochondrion)
   Genes: CPT1A and CPT2
   Evidence: PMID 1735445, 1988962, 2355017, 6361812, 7892212

129. Palmitoyl Coenzyme A:L-Carnitine O-Palmitoyltransferase (r0446), EC 2.3.1.21
   L-Carnitine + Palmitoleyl Coenzyme A ⇌ CoA + Palmitoleoyl-Carnitine  (mitochondrion)
   Genes: CPT1A and CPT2
   Evidence: PMID 1735445, 1988962, 2355017, 6361812, 7892212

130. C161 Transport into the Mitochondria (C161CRNt)
   Palmitoleoyl-Carnitine [cytoplasm] ⇌ Palmitoleoyl-Carnitine [mitochondrion]
   Genes: SLC25A20

131. Active Transport (r1400)
   Propanoyl Coenzyme A [cytoplasm] + L-Carnitine [mitochondrion] ⇌ Propanoyl Coenzyme A [mitochondrion] + L-Carnitine [cytoplasm]
   Evidence: PMID 12133002, 4475632, 5810070

132. Carnitine O-Palmitoyltransferase (ADRNCPT1), EC 2.3.1.21
   Adrenoyl Coenzyme A + L-Carnitine ⇌ CoA + Ocosatetraenoylcarnitine  (cytoplasm)
   Genes: CPT1B or CPT1B or CPT1B or CPT1C or CPT1A or CPT1B

133. Transport into the Mitochondria (Carnitine) (ADRNCRNt)
   Ocosatetraenoylcarnitine [cytoplasm] ⇌ Ocosatetraenoylcarnitine [mitochondrion]
   Genes: SLC25A20 or SLC25A20

134. Carnitine Transferase (ARACHCPT1), EC 2.3.1.21
   L-Carnitine + Arachidoyl Coenzyme A ⇌ CoA + Eicosanoylcarnitine  (cytoplasm)
   Genes: CPT1B or CPT1A or CPT1B or CPT1B or CPT1B or CPT1C

135. Transport into the Mitochondria (Carnitine) (ARACHCRNt)
   Eicosanoylcarnitine [cytoplasm] ⇌ Eicosanoylcarnitine [mitochondrion]
   Genes: SLC25A20

136. Production of Palmitoylcarnitine (C160CPT1), EC 2.3.1.21
   L-Carnitine + Palmitoyl Coenzyme A (N-C16:0 Coenzyme A) ⇌ CoA + L-Palmitoylcarnitine  (cytoplasm)
   Genes: CPT1C or CPT1B or CPT1A or CPT1B or CPT1B
   Evidence: PMID 1988962

137. C160 Transport into the Mitochondria (C160CRNt)
   L-Palmitoylcarnitine [cytoplasm] ⇌ L-Palmitoylcarnitine [mitochondrion]
   Genes: SLC25A20
   Evidence: PMID 14598172

138. C160 Reverse (C160CPT2rbc), EC 2.3.1.21
   CoA + L-Palmitoylcarnitine ⇌ L-Carnitine + Palmitoyl Coenzyme A (N-C16:0 Coenzyme A)  (cytoplasm)
   Evidence: PMID 21749716
   Note: taken from RBC model

139. Production of Palmitoleoylcarnitine (C161CPT1), EC 2.3.1.21
   L-Carnitine + Palmitoleyl Coenzyme A ⇌ CoA + Palmitoleoyl-Carnitine  (cytoplasm)
   Genes: CPT1B or CPT1B or CPT1B or CPT1C or CPT1A or CPT1B

140. Carnitine O-Palmitoyltransferase (C161CPT12), EC 2.3.1.21
   L-Carnitine + Trans-Hexadec-2-Enoyl Coenzyme A ⇌ CoA + Trans-Hexadec-2-Enoyl Carnitine  (cytoplasm)
   Genes: CPT1C or CPT1B or CPT1B or CPT1B or CPT1A or CPT1B

141. C161 Transport into the Mitochondria (C161CRN2t)
   Trans-Hexadec-2-Enoyl Carnitine [cytoplasm] ⇌ Trans-Hexadec-2-Enoyl Carnitine [mitochondrion]
   Genes: SLC25A20

142. Carnitine O-Palmitoyltransferase (HMR_2633), EC 2.3.1.21
   L-Carnitine + 7Z-Hexadecenoyl Coenzyme A ⇌ CoA + Trans-Hexadec-2-Enoyl Carnitine  (cytoplasm)
   Genes: CPT1A or CPT1C or CPT1B

143. Production of Stearoylcarnitine (C180CPT1), EC 2.3.1.21
   L-Carnitine + Stearoyl Coenzyme A (N-C18:0 Coenzyme A) ⇌ CoA + O-Octadecanoyl-R-Carnitine  (cytoplasm)
   Genes: CPT1B or CPT1B or CPT1C or CPT1B or CPT1A or CPT1B
   Evidence: PMID 1988962
   Note: TV (see C160CRN)

144. C180 Transport into the Mitochondria (C180CRNt)
   O-Octadecanoyl-R-Carnitine [cytoplasm] ⇌ O-Octadecanoyl-R-Carnitine [mitochondrion]
   Genes: SLC25A20
   Evidence: PMID 14598172

145. Transport of Octadecenoyl Coenzyme A into Mitochondrial Matrix (C181CPT1), EC 2.3.1.21
   L-Carnitine + Octadecenoyl Coenzyme A (N-C18:1 Coenzyme A) ⇌ CoA + L-Oleoylcarnitine  (cytoplasm)
   Genes: CPT1C or CPT1B or CPT1A or CPT1B or CPT1B or CPT1B
   Evidence: PMID 1988962

146. C181 Transport into the Mitochondria (C181CRNt)
   L-Oleoylcarnitine [cytoplasm] ⇌ L-Oleoylcarnitine [mitochondrion]
   Genes: SLC25A20
   Evidence: PMID 14598172

147. Carnitine Octadecenoyl Transferase (C181CPT2rbc)
   CoA + L-Oleoylcarnitine ⇌ L-Carnitine + Octadecenoyl Coenzyme A (N-C18:1 Coenzyme A)  (cytoplasm)
   Evidence: PMID 21749716
   Note: taken from RBC model

148. Carnitine C20:4 Transferase (C204CPT1), EC 2.3.1.21
   L-Carnitine + Arachidonoyl Coenzyme A ⇌ CoA + C20:4 Carnitine  (cytoplasm)
   Genes: CPT1A or CPT1B or CPT1B or CPT1B or CPT1B or CPT1C
   Evidence: PMID 1988962

149. Arachidonic Acid Transport into the Mitochondria (C204CRNt)
   C20:4 Carnitine [cytoplasm] ⇌ C20:4 Carnitine [mitochondrion]
   Genes: SLC25A20
   Evidence: PMID 14598172

150. Carnitine C22:6 Transferase (C226CPT1), EC 2.3.1.21
   L-Carnitine + Cervonyl Coenzyme A ⇌ CoA + Docosahexaenoylcarnitine  (cytoplasm)
   Genes: CPT1C or CPT1B or CPT1A or CPT1B or CPT1B or CPT1B
   Evidence: PMID 1988962

151. C226 Transport into the Mitochondria (C226CRNt)
   Docosahexaenoylcarnitine [cytoplasm] ⇌ Docosahexaenoylcarnitine [mitochondrion]
   Evidence: PMID 14598172

152. Carnitine O-Palmitoyltransferase (CLPNDCPT1), EC 2.3.1.21
   L-Carnitine + Docosa-7,10,13,16,19-All-Cis-Pentaenoyl Coenzyme A ⇌ CoA + 7Z,10Z,13Z,16Z,19Z-Docosapentaenoylcarnitine  (cytoplasm)
   Genes: CPT1B or CPT1B or CPT1B or CPT1C or CPT1A or CPT1B

153. Transport into the Mitochondria (Carnitine) (CLPNDCRNt)
   7Z,10Z,13Z,16Z,19Z-Docosapentaenoylcarnitine [cytoplasm] ⇌ 7Z,10Z,13Z,16Z,19Z-Docosapentaenoylcarnitine [mitochondrion]
   Genes: SLC25A20